Pathway: Lysine degradation - Kitasatospora sp. CMC57
KEGG pathway kic00310
Organism: Kitasatospora sp. CMC57 (Prokaryotes > Bacteria > Actinomycetota > Kitasatospora)
Genes are placed on KEGG's reference pathway by orthology. The organism may not use every step.
Only part of this genome's gene assignments is listed here.
Class: Metabolism > Amino acid metabolism

## Reactions
- 5-Aminopentanoate <=> 5-Oxopentanoate. 5-Aminopentanoate + 2-Oxoglutarate <=> 5-Oxopentanoate + L-Glutamate (R02274, EC 2.6.1.48). Catalysed by 4-aminobutyrate aminotransferase / (S)-3-amino-2-methylpropionate transaminase / 5-aminovalerate transaminase: gabT (KCMC57_up21820).
- (S)-2-Hydroxyglutarate => 2-Oxoglutarate. (S)-2-Hydroxyglutarate + Quinone <=> 2-Oxoglutarate + Hydroquinone (R12217, EC 1.1.5.13). Catalysed by (S)-2-hydroxyglutarate dehydrogenase: lhgO (KCMC57_up29950).
- Enzyme N6-(dihydrolipoyl)lysine => Enzyme N6-(lipoyl)lysine. Enzyme N6-(dihydrolipoyl)lysine + NAD+ <=> Enzyme N6-(lipoyl)lysine + NADH + H+ (R07618, EC 1.8.1.4). Catalysed by dihydrolipoyl dehydrogenase: lpdA_1 (KCMC57_up06410), lpdA_2 (KCMC57_up48010).
- 4-Trimethylammoniobutanal => 4-Trimethylammoniobutanoate. 4-Trimethylammoniobutanal + NAD+ + H2O <=> 4-Trimethylammoniobutanoate + NADH + H+ (R03283, EC 1.2.1.3). Catalysed by aldehyde dehydrogenase (NAD+): KCMC57_up40250.
